One subsystem of EMBL GEMs Parabacteroides goldsteinii DSM 19448 WAL 12034, a genome-scale metabolic model of Parabacteroides goldsteinii DSM 19448 WAL 12034: 3 reactions and 2 genes.
The model file names no subsystems; reactions are grouped by the subsystem or pathway that their identifiers have in BiGG, VMH, KEGG or MetaCyc, so a group may be only a fragment of its pathway.

- Acetyl-CoA + 23 H+ + 8 Malonyl-CoA + 16 NADPH => 8 CO2 + 9 CoA + 7 H2O + 16 NADP+ + Octadecanoate (n-C18:0) in the cytosol. B-ketoacyl synthetase (octadecanoate) (EC 2.3.1.41), encoded by fabF and K6V26_RS05465.
- Acetyl-CoA + 22 H+ + 8 Malonyl-CoA + 15 NADPH => 8 CO2 + 9 CoA + 7 H2O + 15 NADP+ + Octadecenoate (n-C18:1) in the cytosol. B-ketoacyl synthetase (n-C18:1), encoded by fabF and K6V26_RS05465.
- Acetyl-CoA + 19 H+ + 7 Malonyl-CoA + 13 NADPH => 7 CO2 + 8 CoA + 6 H2O + Hexadecenoate (n-C16:1) + 13 NADP+ in the cytosol. B-ketoacyl synthetase (n-C16:1), encoded by fabF and K6V26_RS05465.

Genes: fabF, K6V26_RS05465

Subsystem: Fatty acid synthesis